output_orthofinder_from_ec042 (PaulineGHG/aucomana): glycerol degradation to butanol
Organism: an organism or community that the file does not name
6 reactions and 9 genes.

reaction | equation | compartment | EC | gene rule | PMID
2PGADEHYDRAT-RXN: enolase | 2-phospho-D-glycerate ⇌ H2O + phosphoenolpyruvate | cytosol | - | ECIAI1_2887 | -
PEPDEPHOS-RXN: pyruvate kinase II | H+ + phosphoenolpyruvate + ADP → pyruvate + ATP | cytosol | - | (ECIAI1_1728) or (ECIAI1_1927) | -
3PGAREARR-RXN: 2,3-bisphosphoglycerate-independent phosphoglycerate mutase | 2-phospho-D-glycerate ⇌ 3-phospho-D-glycerate | cytosol | - | (ECIAI1_3785) or (ECIAI1_4620) | -
PHOSGLYPHOS-RXN: phosphoglycerate kinase | 3-phospho-D-glycerate + ATP ⇌ 3-phospho-D-glyceroyl phosphate + ADP | cytosol | - | ECIAI1_3046 | -
GAPOXNPHOSPHN-RXN: glyceraldehyde-3-phosphate dehydrogenase C | D-glyceraldehyde 3-phosphate + phosphate + NAD+ ⇌ H+ + 3-phospho-D-glyceroyl phosphate + NADH | cytosol | - | (ECIAI1_1843) or (ECIAI1_1411) | -
TRIOSEPISOMERIZATION-RXN: triosephosphate isomerase | D-glyceraldehyde 3-phosphate ⇌ glycerone phosphate | cytosol | - | ECIAI1_4124 | -